A KEGG organism pathway
Organism: Sinorhizobium meliloti BL225C (Prokaryotes > Bacteria > Alphaproteobacteria > Sinorhizobium)
Derived from the reference map by orthology, which does not show that the pathway is active here.
Only part of this genome's gene assignments is listed here.

Genes:
* SinmeB_3832: Histidine ammonia-lyase [K01745; EC 4.3.1.3]
* SinmeB_6541: Histidine ammonia-lyase [K01745; EC 4.3.1.3]

The pathway described above: Cornified envelope formation - Sinorhizobium meliloti BL225C
KEGG pathway smq04382
Class: Organismal Systems > Development and regeneration
